One subsystem of bin30.fa_assembly.RAST.mdl (vicru93/Community-scale-metabolic-modelling-in-AD), a genome-scale metabolic model of an organism or community that the file does not name: 3 reactions and 5 genes.
The model file names no subsystems; reactions are grouped by the subsystem or pathway that their identifiers have in BiGG, VMH, KEGG or MetaCyc, so a group may be only a fragment of its pathway.

1. Nicotinamide-D-ribonucleotide amidohydrolase, EC 3.5.1.42
   H2O + Nicotinamide ribonucleotide <-> NH3 + Nicotinate ribonucleotide  (cytosol)
   Genes: bin30.fa_assembly.RAST.CDS.176

2. Nicotinate D-ribonucleotide:diphosphate phosphoribosyltransferase, EC 2.4.2.11
   PPi + Nicotinate ribonucleotide <-> PRPP + Niacin  (cytosol)
   Genes: bin30.fa_assembly.RAST.CDS.1340_mRNA and bin30.fa_assembly.RAST.CDS.361_mRNA and bin30.fa_assembly.RAST.CDS.361 and bin30.fa_assembly.RAST.CDS.1340

3. nicotinic acid mononucleotide pyrophosphorylase, EC 2.4.2.11, 6.3.4.21
   H2O + ATP + PRPP + Niacin -> ADP + Phosphate + PPi + H+ + Nicotinate ribonucleotide  (cytosol)
   Genes: bin30.fa_assembly.RAST.CDS.1340_mRNA and bin30.fa_assembly.RAST.CDS.361_mRNA and bin30.fa_assembly.RAST.CDS.361 and bin30.fa_assembly.RAST.CDS.1340

Genes: bin30.fa_assembly.RAST.CDS.176, bin30.fa_assembly.RAST.CDS.1340_mRNA, bin30.fa_assembly.RAST.CDS.361_mRNA, bin30.fa_assembly.RAST.CDS.361, bin30.fa_assembly.RAST.CDS.1340

Subsystem: Nicotinate and nicotinamide metabolism